One subsystem of AGORA2 Staphylococcus aureus subsp aureus CIG2018, a genome-scale metabolic model of Staphylococcus aureus subsp aureus CIG2018, version 2.01: 3 reactions and 4 genes.

1. 4-Hydroxy-L-threonine synthase, EC 4.2.3.1
   H2O + O-Phospho-4-hydroxy-L-threonine => 4-Hydroxy-L-threonine + phosphate  (cytosol)
   Genes: DH52_RS12490
   MetaNetX MNXR239

2. Erythronate 4-phosphate (4per) dehydrogenase, EC 1.1.1.290
   4-Phospho-D-erythronate + NAD+ <=> H+ + NADH + 2-Oxo-3-hydroxy-4-phosphobutanoate  (cytosol)
   Genes: 931450.3.2072_4.peg
   MetaNetX MNXR4160

3. Pyridoxine biosynthesis glutamine amidotransferase, EC 2.4.2.-
   Glyceraldehyde 3-phosphate + L-glutamine + D-ribulose 5-phosphate(2-) => L-glutamate + 3 H2O + H+ + phosphate + Pyridoxal 5-phosphate  (cytosol)
   Genes: DH52_RS08125 or DH52_RS08120
   MetaNetX MNXR79873

Genes: DH52_RS12490, 931450.3.2072_4.peg, DH52_RS08125, DH52_RS08120

Subsystem: Vitamin B6 metabolism